AGORA2 Lachnoclostridium nov ERR2230065: Glycerophospholipid metabolism (part 2 of 2)
Organism: Lachnoclostridium nov ERR2230065
156 reactions and 16 genes.
Reactions are grouped by the subsystem they have in other AGORA2 strains.

81. anteisoheptadecanoyl-CDPdiacylglycerolsn-glycerol-3-phosphate 3-phosphatidyltransferase (PGSAAI17), EC 2.7.8.5
   CDP-1,2-dianteisoheptadecanoylglycerol (14-methyl-hexadecanoyl, anteiso-C17) + Glycerol 3-phosphate -> CMP + H+ + Phosphatidylglycerophosphate (14-methyl-hexadecanoyl, anteiso-C17)  (cytoplasm)
   Genes: ERR2230065.contigs.RAST.CDS.2240

82. anteisoheptadecanoyl-Phosphatidylglycerophosphate phosphohydrolase (PGPPAI17), EC 3.1.3.27
   H2O + Phosphatidylglycerophosphate (14-methyl-hexadecanoyl, anteiso-C17) -> Phosphatidylglycerol (14-methyl-hexadecanoyl, anteiso-C17) + phosphate  (cytoplasm)
   Genes: ERR2230065.contigs.RAST.CDS.2366

83. anteisoheptadecanoyl-CDPdiacylglycerol-serine O-phosphatidyltransferase (PSSAAI17), EC 2.7.8.8
   CDP-1,2-dianteisoheptadecanoylglycerol (14-methyl-hexadecanoyl, anteiso-C17) + L-serine -> CMP + H+ + Phosphatidylserine (14-methyl-hexadecanoyl, anteiso-C17)  (cytoplasm)

84. anteisoheptadecanoyl-phosphatidylserine decarboxylase (PSDAI17), EC 4.1.1.65
   H+ + Phosphatidylserine (14-methyl-hexadecanoyl, anteiso-C17) -> CO2 + Phosphatidylethanolamine (14-methyl-hexadecanoyl, anteiso-C17)  (cytoplasm)

85. isotetradecanoyl-glycerol-3-phosphate O-acyltransferase (G3PATI14), EC 2.3.1.15
   Glycerol 3-phosphate + H+ + fa1coa,Iso-C14:0 CoA Isotetradecanoyl-CoA -> 1-isotetradecanoyl-sn-glycerol 3-phosphate (12-methyl-tridecanoyl, iso-C14) + CoA  (cytoplasm)
   Genes: ERR2230065.contigs.RAST.CDS.2138 and ERR2230065.contigs.RAST.CDS.2257

86. isotetradecanoyl-1-acylglycerol-3-phosphate O-acyltransferase (ACOAAGPATI14), EC 2.3.1.51
   1-isotetradecanoyl-sn-glycerol 3-phosphate (12-methyl-tridecanoyl, iso-C14) + fa1coa,Iso-C14:0 CoA Isotetradecanoyl-CoA -> CoA + H+ + 1,2-diisotetradecanoyl-sn-glycerol 3-phosphate (12-methyl-tridecanoyl, iso-C14)  (cytoplasm)
   Genes: ERR2230065.contigs.RAST.CDS.2726

87. isotetradecanoyl-phosphatidate cytidylyltransferase (DASYNI14), EC 2.7.7.41
   CTP + H+ + 1,2-diisotetradecanoyl-sn-glycerol 3-phosphate (12-methyl-tridecanoyl, iso-C14) -> CDP-1,2-diisotetradecanoylglycerol (12-methyl-tridecanoyl, iso-C14) + Diphosphate  (cytoplasm)
   Genes: ERR2230065.contigs.RAST.CDS.1968

88. isotetradecanoyl-CDPdiacylglycerolsn-glycerol-3-phosphate 3-phosphatidyltransferase (PGSAI14), EC 2.7.8.5
   CDP-1,2-diisotetradecanoylglycerol (12-methyl-tridecanoyl, iso-C14) + Glycerol 3-phosphate -> CMP + H+ + Phosphatidylglycerophosphate (12-methyltridecanoyl, iso-C14)  (cytoplasm)
   Genes: ERR2230065.contigs.RAST.CDS.2240

89. isotetradecanoyl-Phosphatidylglycerophosphate phosphohydrolase (PGPPI14), EC 3.1.3.27
   H2O + Phosphatidylglycerophosphate (12-methyltridecanoyl, iso-C14) -> Phosphatidylglycerol (12-methyltridecanoyl, iso-C14) + phosphate  (cytoplasm)
   Genes: ERR2230065.contigs.RAST.CDS.2366

90. isopentadecanoyl-glycerol-3-phosphate O-acyltransferase (G3PATI15), EC 2.3.1.15
   Glycerol 3-phosphate + H+ + fa3coa,Iso-C15:0 CoA Isopentadecanoyl-CoA -> 1-isopentadecanoyl-sn-glycerol 3-phosphate (13-methyl-tetradecanoyl, iso-C15) + CoA  (cytoplasm)
   Genes: ERR2230065.contigs.RAST.CDS.2257 and ERR2230065.contigs.RAST.CDS.2138

91. isopentadecanoyl-1-acylglycerol-3-phosphate O-acyltransferase (ACOAAGPATI15), EC 2.3.1.51
   1-isopentadecanoyl-sn-glycerol 3-phosphate (13-methyl-tetradecanoyl, iso-C15) + fa3coa,Iso-C15:0 CoA Isopentadecanoyl-CoA -> CoA + H+ + 1,2-diisopentadecanoyl-sn-glycerol 3-phosphate (13-methyl-tetradecanoyl, iso-C15)  (cytoplasm)
   Genes: ERR2230065.contigs.RAST.CDS.2726

92. isopentadecanoyl-phosphatidate cytidylyltransferase (DASYNI15), EC 2.7.7.41
   CTP + H+ + 1,2-diisopentadecanoyl-sn-glycerol 3-phosphate (13-methyl-tetradecanoyl, iso-C15) -> CDP-1,2-diisopentadecanoylglycerol (13-methyl-tetradecanoyl, iso-C15) + Diphosphate  (cytoplasm)
   Genes: ERR2230065.contigs.RAST.CDS.1968

93. isopentadecanoyl-CDPdiacylglycerolsn-glycerol-3-phosphate 3-phosphatidyltransferase (PGSAI15), EC 2.7.8.5
   CDP-1,2-diisopentadecanoylglycerol (13-methyl-tetradecanoyl, iso-C15) + Glycerol 3-phosphate -> CMP + H+ + Phosphatidylglycerophosphate (13-methyltetradecanoyl, iso-C15)  (cytoplasm)
   Genes: ERR2230065.contigs.RAST.CDS.2240

94. isopentadecanoyl-Phosphatidylglycerophosphate phosphohydrolase (PGPPI15), EC 3.1.3.27
   H2O + Phosphatidylglycerophosphate (13-methyltetradecanoyl, iso-C15) -> Phosphatidylglycerol (13-methyltetradecanoyl, iso-C15) + phosphate  (cytoplasm)
   Genes: ERR2230065.contigs.RAST.CDS.2366

95. isohexadecanoyl-glycerol-3-phosphate O-acyltransferase (G3PATI16), EC 2.3.1.15
   Glycerol 3-phosphate + H+ + fa6coa,Iso-C16:0 CoA Isohexadecanoyl-CoA -> 1-isohexadecanoyl-sn-glycerol 3-phosphate (14-methyl-pentadecanoyl, iso-C16) + CoA  (cytoplasm)
   Genes: ERR2230065.contigs.RAST.CDS.2138 and ERR2230065.contigs.RAST.CDS.2257

96. isohexadecanoyl-1-acylglycerol-3-phosphate O-acyltransferase (ACOAAGPATI16), EC 2.3.1.51
   1-isohexadecanoyl-sn-glycerol 3-phosphate (14-methyl-pentadecanoyl, iso-C16) + fa6coa,Iso-C16:0 CoA Isohexadecanoyl-CoA -> CoA + H+ + 1,2-diisohexadecanoyl-sn-glycerol 3-phosphate (14-methyl-pentadecanoyl, iso-C16)  (cytoplasm)
   Genes: ERR2230065.contigs.RAST.CDS.2726

97. isohexadecanoyl-phosphatidate cytidylyltransferase (DASYNI16), EC 2.7.7.41
   CTP + H+ + 1,2-diisohexadecanoyl-sn-glycerol 3-phosphate (14-methyl-pentadecanoyl, iso-C16) -> CDP-1,2-diisohexadecanoylglycerol (14-methyl-pentadecanoyl, iso-C16) + Diphosphate  (cytoplasm)
   Genes: ERR2230065.contigs.RAST.CDS.1968

98. isohexadecanoyl-CDPdiacylglycerolsn-glycerol-3-phosphate 3-phosphatidyltransferase (PGSAI16), EC 2.7.8.5
   CDP-1,2-diisohexadecanoylglycerol (14-methyl-pentadecanoyl, iso-C16) + Glycerol 3-phosphate -> CMP + H+ + Phosphatidylglycerophosphate (14-methylpentadecanoyl, iso-C16)  (cytoplasm)
   Genes: ERR2230065.contigs.RAST.CDS.2240

99. isohexadecanoyl-Phosphatidylglycerophosphate phosphohydrolase (PGPPI16), EC 3.1.3.27
   H2O + Phosphatidylglycerophosphate (14-methylpentadecanoyl, iso-C16) -> Phosphatidylglycerol (14-methylpentadecanoyl, iso-C16) + phosphate  (cytoplasm)
   Genes: ERR2230065.contigs.RAST.CDS.2366

100. isoheptadecanoyl-glycerol-3-phosphate O-acyltransferase (G3PATI17), EC 2.3.1.15
   Glycerol 3-phosphate + fa11coa, Iso-C17:0 CoA Isoheptadecanoyl-CoA -> 1-isoheptadecanoyl-sn-glycerol 3-phosphate (15-methyl-hexadecanoyl, iso-C17) + CoA  (cytoplasm)
   Genes: ERR2230065.contigs.RAST.CDS.2138 and ERR2230065.contigs.RAST.CDS.2257

101. isoheptadecanoyl-1-acylglycerol-3-phosphate O-acyltransferase (ACOAAGPATI17), EC 2.3.1.51
   1-isoheptadecanoyl-sn-glycerol 3-phosphate (15-methyl-hexadecanoyl, iso-C17) + fa11coa, Iso-C17:0 CoA Isoheptadecanoyl-CoA -> CoA + 1,2-diisoheptadecanoyl-sn-glycerol 3-phosphate (15-methyl-hexadecanoyl, iso-C17)  (cytoplasm)
   Genes: ERR2230065.contigs.RAST.CDS.2726

102. isoheptadecanoyl-phosphatidate cytidylyltransferase (DASYNI17), EC 2.7.7.41
   CTP + H+ + 1,2-diisoheptadecanoyl-sn-glycerol 3-phosphate (15-methyl-hexadecanoyl, iso-C17) -> CDP-1,2-diisoheptadecanoylglycerol (15-methyl-hexadecanoyl, iso-C17) + Diphosphate  (cytoplasm)
   Genes: ERR2230065.contigs.RAST.CDS.1968

103. isoheptadecanoyl-CDPdiacylglycerolsn-glycerol-3-phosphate 3-phosphatidyltransferase (PGSAI17), EC 2.7.8.5
   CDP-1,2-diisoheptadecanoylglycerol (15-methyl-hexadecanoyl, iso-C17) + Glycerol 3-phosphate -> CMP + H+ + Phosphatidylglycerophosphate (15-methyl-hexadecanoyl, iso-C17)  (cytoplasm)
   Genes: ERR2230065.contigs.RAST.CDS.2240

104. isoheptadecanoyl-Phosphatidylglycerophosphate phosphohydrolase (PGPPI17), EC 3.1.3.27
   H2O + Phosphatidylglycerophosphate (15-methyl-hexadecanoyl, iso-C17) -> Phosphatidylglycerol (15-methyl-hexadecanoyl, iso-C17) + phosphate  (cytoplasm)
   Genes: ERR2230065.contigs.RAST.CDS.2366

105. isoheptadecanoyl-CDPdiacylglycerol-serine O-phosphatidyltransferase (PSSAI17), EC 2.7.8.8
   CDP-1,2-diisoheptadecanoylglycerol (15-methyl-hexadecanoyl, iso-C17) + L-serine -> CMP + H+ + Phosphatidylserine (15-methyl-hexadecanoyl, iso-C17)  (cytoplasm)

106. isoheptadecanoyl-phosphatidylserine decarboxylase (PSDI17), EC 4.1.1.65
   H+ + Phosphatidylserine (15-methyl-hexadecanoyl, iso-C17) -> CO2 + Phosphatidylethanolamine (15-methyl-hexadecanoyl, iso-C17)  (cytoplasm)

107. glycerol-3-phosphate cytidylyltransferase (G3PCT), EC 2.7.7.39
   CTP + Glycerol 3-phosphate + H+ -> CDPglycerol + Diphosphate  (cytoplasm)

108. glycerol-3-phosphate dehydrogenase (NADP) (G3PD2), EC 1.1.1.94
   Glycerol 3-phosphate + NADP+ -> Dihydroxyacetone phosphate + H+ + NADPH  (cytoplasm)
   Genes: ERR2230065.contigs.RAST.CDS.2256

109. diacylglycerol kinase (n-C12:0) (DAGK120), EC 2.7.1.107
   1,2-Diacyl-sn-glycerol (didodecanoyl, n-C12:0) + ATP -> ADP + H+ + 1,2-didodecanoyl-sn-glycerol 3-phosphate  (cytoplasm)
   Genes: ERR2230065.contigs.RAST.CDS.1801

110. diacylglycerol kinase (n-C14:0) (DAGK140), EC 2.7.1.107
   1,2-Diacyl-sn-glycerol (ditetradecanoyl, n-C14:0) + ATP -> ADP + H+ + 1,2-ditetradecanoyl-sn-glycerol 3-phosphate  (cytoplasm)
   Genes: ERR2230065.contigs.RAST.CDS.1801

111. diacylglycerol kinase (n-C14:1) (DAGK141), EC 2.7.1.107
   1,2-Diacyl-sn-glycerol (ditetradec-7-enoyl, n-C14:1) + ATP -> ADP + H+ + 1,2-ditetradec-7-enoyl-sn-glycerol 3-phosphate  (cytoplasm)
   Genes: ERR2230065.contigs.RAST.CDS.1801

112. diacylglycerol kinase (n-C16:0) (DAGK160), EC 2.7.1.107
   1,2-Diacyl-sn-glycerol (dihexadecanoyl, n-C16:0) + ATP -> ADP + H+ + 1,2-dihexadecanoyl-sn-glycerol 3-phosphate  (cytoplasm)
   Genes: ERR2230065.contigs.RAST.CDS.1801

113. diacylglycerol kinase (n-C16:1) (DAGK161), EC 2.7.1.107
   1,2-Diacyl-sn-glycerol (dihexadec-9-enoyl, n-C16:1) + ATP -> ADP + H+ + 1,2-dihexadec-9-enoyl-sn-glycerol 3-phosphate  (cytoplasm)
   Genes: ERR2230065.contigs.RAST.CDS.1801

114. diacylglycerol kinase (n-C18:0) (DAGK180), EC 2.7.1.107
   1,2-Diacyl-sn-glycerol (dioctadecanoyl, n-C18:0) + ATP -> ADP + H+ + 1,2-dioctadecanoyl-sn-glycerol 3-phosphate  (cytoplasm)
   Genes: ERR2230065.contigs.RAST.CDS.1801

115. diacylglycerol kinase (n-C18:1) (DAGK181), EC 2.7.1.107
   1,2-Diacyl-sn-glycerol (dioctadec-11-enoyl, n-C18:1) + ATP -> ADP + H+ + 1,2-dioctadec-11-enoyl-sn-glycerol 3-phosphate  (cytoplasm)
   Genes: ERR2230065.contigs.RAST.CDS.1801

116. anteisoheptadecanoyl-Diacylglycerol kinase (IAHDGK), EC 2.7.1.107
   1,2-Dianteisoheptadecanoyl-sn-glycerol + ATP -> ADP + H+ + 1,2-dianteisoheptadecanoyl-sn-glycerol 3-phosphate (14-methyl-hexadecanoyl, anteiso-C17)  (cytoplasm)
   Genes: ERR2230065.contigs.RAST.CDS.1801

117. anteisopentadecanoyl-Diacylglycerol kinase (IAPDGK), EC 2.7.1.107
   1,2-Dianteisopentadecanoyl-sn-glycerol + ATP -> ADP + H+ + 1,2-dianteisopentadecanoyl-sn-glycerol 3-phosphate (12-methyl-tetradecanoyl, anteiso-C15)  (cytoplasm)
   Genes: ERR2230065.contigs.RAST.CDS.1801

118. isoheptadecanoyl-Diacylglycerol kinase (IHDGK), EC 2.7.1.107
   1,2-Diisoheptadecanoyl-sn-glycerol + ATP -> ADP + H+ + 1,2-diisoheptadecanoyl-sn-glycerol 3-phosphate (15-methyl-hexadecanoyl, iso-C17)  (cytoplasm)
   Genes: ERR2230065.contigs.RAST.CDS.1801

119. isohexadecanoyl-Diacylglycerol kinase (IHXDGK), EC 2.7.1.107
   1,2-Diisohexadecanoyl-sn-glycerol + ATP -> ADP + H+ + 1,2-diisohexadecanoyl-sn-glycerol 3-phosphate (14-methyl-pentadecanoyl, iso-C16)  (cytoplasm)
   Genes: ERR2230065.contigs.RAST.CDS.1801

120. isopentadecanoyl-Diacylglycerol kinase (IPDGK), EC 2.7.1.107
   1,2-Diisopentadecanoyl-sn-glycerol + ATP -> ADP + H+ + 1,2-diisopentadecanoyl-sn-glycerol 3-phosphate (13-methyl-tetradecanoyl, iso-C15)  (cytoplasm)
   Genes: ERR2230065.contigs.RAST.CDS.1801

121. isotetradecanoyl-Diacylglycerol kinase (ITDGK), EC 2.7.1.107
   1,2-Diisotetradecanoyl-sn-glycerol + ATP -> ADP + H+ + 1,2-diisotetradecanoyl-sn-glycerol 3-phosphate (12-methyl-tridecanoyl, iso-C14)  (cytoplasm)
   Genes: ERR2230065.contigs.RAST.CDS.1801

122. Lysophospholipase L1 (2-acylglycerophosphoethanolamine, n-C12:0) (LPLIPAL1E120), EC 3.1.1.5
   1-Acyl-sn-glycero-3-phosphoethanolamine (n-C12:0) + H2O -> laurate + sn-Glycero-3-phosphoethanolamine + H+  (cytoplasm)
   Genes: ERR2230065.contigs.RAST.CDS.1439

123. Lysophospholipase L1 (2-acylglycerophosphoethanolamine, n-C14:0) (LPLIPAL1E140), EC 3.1.1.5
   1-Acyl-sn-glycero-3-phosphoethanolamine (n-C14:0) + H2O -> sn-Glycero-3-phosphoethanolamine + H+ + tetradecanoate (n-C14:0)  (cytoplasm)
   Genes: ERR2230065.contigs.RAST.CDS.1439

124. Lysophospholipase L1 (2-acylglycerophosphoethanolamine, n-C14:1) (LPLIPAL1E141), EC 3.1.1.5
   1-Acyl-sn-glycero-3-phosphoethanolamine (n-C14:1) + H2O -> sn-Glycero-3-phosphoethanolamine + H+ + tetradecenoate (n-C14:1)  (cytoplasm)
   Genes: ERR2230065.contigs.RAST.CDS.1439

125. Lysophospholipase L1 (2-acylglycerophosphoethanolamine, n-C16:0) (LPLIPAL1E160), EC 3.1.1.5
   1-Acyl-sn-glycero-3-phosphoethanolamine (n-C16:0) + H2O -> sn-Glycero-3-phosphoethanolamine + H+ + Hexadecanoate (n-C16:0)  (cytoplasm)
   Genes: ERR2230065.contigs.RAST.CDS.1439

126. Lysophospholipase L1 (2-acylglycerophosphoethanolamine, n-C16:1) (LPLIPAL1E161), EC 3.1.1.5
   1-Acyl-sn-glycero-3-phosphoethanolamine (n-C16:1) + H2O -> sn-Glycero-3-phosphoethanolamine + H+ + Hexadecenoate (n-C16:1)  (cytoplasm)
   Genes: ERR2230065.contigs.RAST.CDS.1439

127. Lysophospholipase L1 (2-acylglycerophosphoethanolamine, n-C18:0) (LPLIPAL1E180), EC 3.1.1.5
   1-Acyl-sn-glycero-3-phosphoethanolamine (n-C18:0) + H2O -> sn-Glycero-3-phosphoethanolamine + H+ + octadecanoate (n-C18:0)  (cytoplasm)
   Genes: ERR2230065.contigs.RAST.CDS.1439

128. Lysophospholipase L1 (2-acylglycerophosphoethanolamine, n-C18:1) (LPLIPAL1E181), EC 3.1.1.5
   1-Acyl-sn-glycero-3-phosphoethanolamine (n-C18:1) + H2O -> sn-Glycero-3-phosphoethanolamine + H+ + octadecenoate (n-C18:1)  (cytoplasm)
   Genes: ERR2230065.contigs.RAST.CDS.1439

129. Lysophospholipase L1 (2-acylglycerophosphoglycerol, n-C12:0) (LPLIPAL1G120), EC 3.1.1.5
   1-Acyl-sn-glycero-3-phosphoglycerol (n-C12:0) + H2O -> laurate + Glycerophosphoglycerol + H+  (cytoplasm)
   Genes: ERR2230065.contigs.RAST.CDS.1439

130. Lysophospholipase L1 (2-acylglycerophosphoglycerol, n-C14:0) (LPLIPAL1G140), EC 3.1.1.5
   1-Acyl-sn-glycero-3-phosphoglycerol (n-C14:0) + H2O -> Glycerophosphoglycerol + H+ + tetradecanoate (n-C14:0)  (cytoplasm)
   Genes: ERR2230065.contigs.RAST.CDS.1439

131. Lysophospholipase L1 (2-acylglycerophosphoglycerol, n-C14:1) (LPLIPAL1G141), EC 3.1.1.5
   1-Acyl-sn-glycero-3-phosphoglycerol (n-C14:1) + H2O -> Glycerophosphoglycerol + H+ + tetradecenoate (n-C14:1)  (cytoplasm)
   Genes: ERR2230065.contigs.RAST.CDS.1439

132. Lysophospholipase L1 (2-acylglycerophosphoglycerol, n-C16:0) (LPLIPAL1G160), EC 3.1.1.5
   1-Acyl-sn-glycero-3-phosphoglycerol (n-C16:0) + H2O -> Glycerophosphoglycerol + H+ + Hexadecanoate (n-C16:0)  (cytoplasm)
   Genes: ERR2230065.contigs.RAST.CDS.1439

133. Lysophospholipase L1 (2-acylglycerophosphoglycerol, n-C16:1) (LPLIPAL1G161), EC 3.1.1.5
   1-Acyl-sn-glycero-3-phosphoglycerol (n-C16:1) + H2O -> Glycerophosphoglycerol + H+ + Hexadecenoate (n-C16:1)  (cytoplasm)
   Genes: ERR2230065.contigs.RAST.CDS.1439

134. Lysophospholipase L1 (2-acylglycerophosphoglycerol, n-C18:0) (LPLIPAL1G180), EC 3.1.1.5
   1-Acyl-sn-glycero-3-phosphoglycerol (n-C18:0) + H2O -> Glycerophosphoglycerol + H+ + octadecanoate (n-C18:0)  (cytoplasm)
   Genes: ERR2230065.contigs.RAST.CDS.1439

135. Lysophospholipase L1 (2-acylglycerophosphoglycerol, n-C18:1) (LPLIPAL1G181), EC 3.1.1.5
   1-Acyl-sn-glycero-3-phosphoglycerol (n-C18:1) + H2O -> Glycerophosphoglycerol + H+ + octadecenoate (n-C18:1)  (cytoplasm)
   Genes: ERR2230065.contigs.RAST.CDS.1439

136. Lysophospholipase L2 (2-acylglycerophosphotidate, n-C12:0) (LPLIPAL2A120), EC 3.1.1.5
   2-dodecanoyl-sn-glycerol 3-phosphate + H2O -> laurate + Glycerol 3-phosphate + 2 H+  (cytoplasm)
   Genes: ERR2230065.contigs.RAST.CDS.1439

137. Lysophospholipase L2 (2-acylglycerophosphotidate, n-C14:0) (LPLIPAL2A140), EC 3.1.1.5
   2-tetradecanoyl-sn-glycerol 3-phosphate + H2O -> Glycerol 3-phosphate + 2 H+ + tetradecanoate (n-C14:0)  (cytoplasm)
   Genes: ERR2230065.contigs.RAST.CDS.1439

138. Lysophospholipase L2 (2-acylglycerophosphotidate, n-C14:1) (LPLIPAL2A141), EC 3.1.1.5
   2-tetradec-7-enoyl-sn-glycerol 3-phosphate + H2O -> Glycerol 3-phosphate + 2 H+ + tetradecenoate (n-C14:1)  (cytoplasm)
   Genes: ERR2230065.contigs.RAST.CDS.1439

139. Lysophospholipase L2 (2-acylglycerophosphotidate, n-C16:0) (LPLIPAL2A160), EC 3.1.1.5
   2-hexadecanoyl-sn-glycerol 3-phosphate + H2O -> Glycerol 3-phosphate + 2 H+ + Hexadecanoate (n-C16:0)  (cytoplasm)
   Genes: ERR2230065.contigs.RAST.CDS.1439

140. Lysophospholipase L2 (2-acylglycerophosphotidate, n-C16:1) (LPLIPAL2A161), EC 3.1.1.5
   2-hexadec-9-enoyl-sn-glycerol 3-phosphate + H2O -> Glycerol 3-phosphate + 2 H+ + Hexadecenoate (n-C16:1)  (cytoplasm)
   Genes: ERR2230065.contigs.RAST.CDS.1439

141. Lysophospholipase L2 (2-acylglycerophosphotidate, n-C18:0) (LPLIPAL2A180), EC 3.1.1.5
   2-octadecanoyl-sn-glycerol 3-phosphate + H2O -> Glycerol 3-phosphate + 2 H+ + octadecanoate (n-C18:0)  (cytoplasm)
   Genes: ERR2230065.contigs.RAST.CDS.1439

142. Lysophospholipase L2 (2-acylglycerophosphotidate, n-C18:1) (LPLIPAL2A181), EC 3.1.1.5
   2-octadec-11-enoyl-sn-glycerol 3-phosphate + H2O -> Glycerol 3-phosphate + 2 H+ + octadecenoate (n-C18:1)  (cytoplasm)
   Genes: ERR2230065.contigs.RAST.CDS.1439

143. Lysophospholipase L2 (2-acylglycerophosphoethanolamine, n-C12:0) (LPLIPAL2E120), EC 3.1.1.5
   2-Acyl-sn-glycero-3-phosphoethanolamine (n-C12:0) + H2O -> laurate + sn-Glycero-3-phosphoethanolamine + H+  (cytoplasm)
   Genes: ERR2230065.contigs.RAST.CDS.1439

144. Lysophospholipase L2 (2-acylglycerophosphoethanolamine, n-C14:0) (LPLIPAL2E140), EC 3.1.1.5
   2-Acyl-sn-glycero-3-phosphoethanolamine (n-C14:0) + H2O -> sn-Glycero-3-phosphoethanolamine + H+ + tetradecanoate (n-C14:0)  (cytoplasm)
   Genes: ERR2230065.contigs.RAST.CDS.1439

145. Lysophospholipase L2 (2-acylglycerophosphoethanolamine, n-C14:1) (LPLIPAL2E141), EC 3.1.1.5
   2-Acyl-sn-glycero-3-phosphoethanolamine (n-C14:1) + H2O -> sn-Glycero-3-phosphoethanolamine + H+ + tetradecenoate (n-C14:1)  (cytoplasm)
   Genes: ERR2230065.contigs.RAST.CDS.1439

146. Lysophospholipase L2 (2-acylglycerophosphoethanolamine, n-C16:0) (LPLIPAL2E160), EC 3.1.1.5
   2-Acyl-sn-glycero-3-phosphoethanolamine (n-C16:0) + H2O -> sn-Glycero-3-phosphoethanolamine + H+ + Hexadecanoate (n-C16:0)  (cytoplasm)
   Genes: ERR2230065.contigs.RAST.CDS.1439

147. Lysophospholipase L2 (2-acylglycerophosphoethanolamine, n-C16:1) (LPLIPAL2E161), EC 3.1.1.5
   2-Acyl-sn-glycero-3-phosphoethanolamine (n-C16:1) + H2O -> sn-Glycero-3-phosphoethanolamine + H+ + Hexadecenoate (n-C16:1)  (cytoplasm)
   Genes: ERR2230065.contigs.RAST.CDS.1439

148. Lysophospholipase L2 (2-acylglycerophosphoethanolamine, n-C18:0) (LPLIPAL2E180), EC 3.1.1.5
   2-Acyl-sn-glycero-3-phosphoethanolamine (n-C18:0) + H2O -> sn-Glycero-3-phosphoethanolamine + H+ + octadecanoate (n-C18:0)  (cytoplasm)
   Genes: ERR2230065.contigs.RAST.CDS.1439

149. Lysophospholipase L2 (2-acylglycerophosphoethanolamine, n-C18:1) (LPLIPAL2E181), EC 3.1.1.5
   2-Acyl-sn-glycero-3-phosphoethanolamine (n-C18:1) + H2O -> sn-Glycero-3-phosphoethanolamine + H+ + octadecenoate (n-C18:1)  (cytoplasm)
   Genes: ERR2230065.contigs.RAST.CDS.1439

150. Lysophospholipase L2 (2-acylglycerophosphoglycerol, n-C12:0) (LPLIPAL2G120), EC 3.1.1.5
   2-Acyl-sn-glycero-3-phosphoglycerol (n-C12:0) + H2O -> laurate + Glycerophosphoglycerol + H+  (cytoplasm)
   Genes: ERR2230065.contigs.RAST.CDS.1439

151. Lysophospholipase L2 (2-acylglycerophosphoglycerol, n-C14:0) (LPLIPAL2G140), EC 3.1.1.5
   2-Acyl-sn-glycero-3-phosphoglycerol (n-C14:0) + H2O -> Glycerophosphoglycerol + H+ + tetradecanoate (n-C14:0)  (cytoplasm)
   Genes: ERR2230065.contigs.RAST.CDS.1439

152. Lysophospholipase L2 (2-acylglycerophosphoglycerol, n-C14:1) (LPLIPAL2G141), EC 3.1.1.5
   2-Acyl-sn-glycero-3-phosphoglycerol (n-C14:1) + H2O -> Glycerophosphoglycerol + H+ + tetradecenoate (n-C14:1)  (cytoplasm)
   Genes: ERR2230065.contigs.RAST.CDS.1439

153. Lysophospholipase L2 (2-acylglycerophosphoglycerol, n-C16:0) (LPLIPAL2G160), EC 3.1.1.5
   2-Acyl-sn-glycero-3-phosphoglycerol (n-C16:0) + H2O -> Glycerophosphoglycerol + H+ + Hexadecanoate (n-C16:0)  (cytoplasm)
   Genes: ERR2230065.contigs.RAST.CDS.1439

154. Lysophospholipase L2 (2-acylglycerophosphoglycerol, n-C16:1) (LPLIPAL2G161), EC 3.1.1.5
   2-Acyl-sn-glycero-3-phosphoglycerol (n-C16:1) + H2O -> Glycerophosphoglycerol + H+ + Hexadecenoate (n-C16:1)  (cytoplasm)
   Genes: ERR2230065.contigs.RAST.CDS.1439

155. Lysophospholipase L2 (2-acylglycerophosphoglycerol, n-C18:0) (LPLIPAL2G180), EC 3.1.1.5
   2-Acyl-sn-glycero-3-phosphoglycerol (n-C18:0) + H2O -> Glycerophosphoglycerol + H+ + octadecanoate (n-C18:0)  (cytoplasm)
   Genes: ERR2230065.contigs.RAST.CDS.1439

156. Lysophospholipase L2 (2-acylglycerophosphoglycerol, n-C18:1) (LPLIPAL2G181), EC 3.1.1.5
   2-Acyl-sn-glycero-3-phosphoglycerol (n-C18:1) + H2O -> Glycerophosphoglycerol + H+ + octadecenoate (n-C18:1)  (cytoplasm)
   Genes: ERR2230065.contigs.RAST.CDS.1439